One subsystem of akk_GCF_023516715.1 (Zhangjyfree/fast-mic-manuscript), a genome-scale metabolic model of an organism or community that the file does not name: 90 reactions and 10 genes.

1. L-Leucine:2-oxoglutarate aminotransferase, EC 2.6.1.42
   2-Oxoglutarate + L-Leucine <-> L-Glutamate + 4MOP  (cytosol)
   KEGG R01090; MetaNetX MNXR96229

2. L-Valine:2-oxoglutarate aminotransferase, EC 2.6.1.42
   2-Oxoglutarate + L-Valine <-> L-Glutamate + 3-Methyl-2-oxobutanoate  (cytosol)
   KEGG R01214; MetaNetX MNXR96230

3. L-Isoleucine:2-oxoglutarate aminotransferase, EC 2.6.1.42
   2-Oxoglutarate + L-Isoleucine <-> L-Glutamate + 3MOP  (cytosol)
   KEGG R02199; MetaNetX MNXR96228

4. (S)-3-methyl-2-oxopentanoate:NAD+ 2-oxidoreductase (CoA-methylbutanoylating), EC 1.2.1.25
   NAD + CoA + 3MOP -> CO2 + NADH + 2-Methylbutyryl-CoA  (cytosol)
   Genes: NZ_JAMGSI010000002_1_395
   MetaNetX MNXR102174

5. 3-methyl-2-oxobutanoate:NAD+ oxidoreductase (CoA-mehtylpropanoylating), EC 1.2.1.25
   NAD + CoA + 3-Methyl-2-oxobutanoate -> CO2 + NADH + Isobutyryl-CoA  (cytosol)
   Genes: NZ_JAMGSI010000002_1_395
   KEGG R01210; MetaNetX MNXR102173

6. 4-methyl-2-oxopentanoate:NAD+ oxidoreductase (CoA-mehtylpropanoylating), EC 1.2.1.25
   NAD + CoA + 4MOP -> CO2 + NADH + Isovaleryl-CoA  (cytosol)
   Genes: NZ_JAMGSI010000002_1_395
   KEGG R01651; MetaNetX MNXR102172

7. Dodecanoyl-[acyl-carrier protein]:malonyl-CoA C-acyltransferase(decarboxylating, oxoacyl- and enoyl-reducing), EC 2.3.1.85, 2.3.1.86
   H+ + NADH + (2E)-Dodecenoyl-[acp] -> NAD + Dodecanoyl-ACP  (cytosol)
   Genes: NZ_JAMGSI010000001_1_454 or NZ_JAMGSI010000002_1_710
   KEGG R04724; MetaNetX MNXR109080

8. dodecanoyl-[acyl-carrier-protein]:malonyl-[acyl-carrier-protein] C-acyltransferase (decarboxylating), EC 2.3.1.179, 2.3.1.41
   H+ + Dodecanoyl-ACP + Malonyl-acyl-carrierprotein- -> CO2 + 3-oxotetradecanoyl-acp + ACP  (cytosol)
   Genes: NZ_JAMGSI010000001_1_63 or NZ_JAMGSI010000002_1_710
   KEGG R04726; MetaNetX MNXR109082

9. (3R)-3-Hydroxytetradecanoyl-[acyl-carrier-protein]:NADP+ oxidoreductase, EC 2.3.1.85, 2.3.1.86
   NADP + HMA <-> H+ + NADPH + 3-oxotetradecanoyl-acp  (cytosol)
   Genes: NZ_JAMGSI010000002_1_710
   KEGG R04566; MetaNetX MNXR94944

10. Dodecanoyl-[acyl-carrier-protein] hydrolase, EC 3.1.2.21
   H2O + Dodecanoyl-ACP -> H+ + ACP + ddca  (cytosol)
   Genes: NZ_JAMGSI010000001_1_1006 or NZ_JAMGSI010000002_1_172 or NZ_JAMGSI010000002_1_186 or NZ_JAMGSI010000002_1_405 or NZ_JAMGSI010000002_1_816
   KEGG R04014; MetaNetX MNXR108591

11. (3R)-3-Hydroxybutanoyl-[acyl-carrier-protein] hydro-lyase, EC 4.2.1.59
   (R)-3-Hydroxybutanoyl-[acyl-carrier protein] -> H2O + But-2-enoyl-[acyl-carrier protein]  (cytosol)
   Genes: NZ_JAMGSI010000001_1_916
   KEGG R04428; MetaNetX MNXR94886

12. Butyryl-[acyl-carrier protein]:malonyl-CoA C-acyltransferase(decarboxylating, oxoacyl- and enoyl-reducing), EC 2.3.1.85, 2.3.1.86
   H+ + NADH + But-2-enoyl-[acyl-carrier protein] -> NAD + Butyryl-ACP  (cytosol)
   Genes: NZ_JAMGSI010000001_1_454 or NZ_JAMGSI010000002_1_710
   KEGG R04429; MetaNetX MNXR108883

13. butyryl-[acyl-carrier protein]:malonyl-[acyl-carrier-protein] C-acyltransferase (decarboxylating), EC 2.3.1.179, 2.3.1.41
   H+ + Butyryl-ACP + Malonyl-acyl-carrierprotein- -> CO2 + 3-Oxohexanoyl-[acp] + ACP  (cytosol)
   Genes: NZ_JAMGSI010000001_1_63 or NZ_JAMGSI010000002_1_710
   KEGG R04952; MetaNetX MNXR109245

14. (3R)-3-Hydroxyhexanoyl-[acyl-carrier-protein]:NADP+ oxidoreductase, EC 2.3.1.85, 2.3.1.86
   NADP + D-3-Hydroxyhexanoyl-[acp] <-> H+ + NADPH + 3-Oxohexanoyl-[acp]  (cytosol)
   Genes: NZ_JAMGSI010000002_1_710
   KEGG R04953; MetaNetX MNXR94952

15. Butyryl-[acyl-carrier protein]:malonyl-CoA C-acyltransferase(decarboxylating, oxoacyl- and enoyl-reducing and thioester-hydrolysing), EC 1.3.1.10, 1.3.1.104, 1.3.1.39
   H+ + NADPH + But-2-enoyl-[acyl-carrier protein] -> NADP + Butyryl-ACP  (cytosol)
   Genes: NZ_JAMGSI010000001_1_454
   KEGG R04430; MetaNetX MNXR108884

16. 3-hydroxyacyl-[acyl-carrier-protein] dehydratase (n-C4:0), EC 4.2.1.59
   (R)-3-Hydroxyacyl-[acyl-carrier protein] <-> H2O + But-2-enoyl-[acyl-carrier protein]  (cytosol)
   Genes: NZ_JAMGSI010000001_1_916

17. (3R)-3-Hydroxybutanoyl-[acyl-carrier-protein] hydro-lyase, EC 2.3.1.85, 2.3.1.86
   D-3-Hydroxyhexanoyl-[acp] <-> H2O + (2E)-Hexenoyl-[acp]  (cytosol)
   Genes: NZ_JAMGSI010000001_1_916 or NZ_JAMGSI010000002_1_710
   KEGG R04954; MetaNetX MNXR94887

18. Hexanoyl-[acyl-carrier protein]:malonyl-CoA C-acyltransferase(decarboxylating, oxoacyl- and enoyl-reducing), EC 2.3.1.85, 2.3.1.86
   H+ + NADH + (2E)-Hexenoyl-[acp] -> NAD + Hexanoyl-ACP  (cytosol)
   Genes: NZ_JAMGSI010000001_1_454 or NZ_JAMGSI010000002_1_710
   KEGG R04955; MetaNetX MNXR109246

19. hexanoyl-[acyl-carrier protein]:malonyl-[acyl-carrier-protein] C-acyltransferase (decarboxylating), EC 2.3.1.179, 2.3.1.41
   H+ + Hexanoyl-ACP + Malonyl-acyl-carrierprotein- -> CO2 + 3-oxooctanoyl-acp + ACP  (cytosol)
   Genes: NZ_JAMGSI010000001_1_63 or NZ_JAMGSI010000002_1_710
   KEGG R04957; MetaNetX MNXR109248

20. (3R)-3-Hydroxyoctanoyl-[acyl-carrier-protein]:NADP+ oxidoreductase, EC 2.3.1.85, 2.3.1.86
   NADP + (R)-3-Hydroxyoctanoyl-[acyl-carrier protein] <-> H+ + NADPH + 3-oxooctanoyl-acp  (cytosol)
   Genes: NZ_JAMGSI010000002_1_710
   KEGG R04536; MetaNetX MNXR94953

21. Hexanoyl-[acyl-carrier protein]:oxoacyl- and enoyl-reducing and thioester-hydrolysing), EC 2.3.1.85, 2.3.1.86
   H+ + NADPH + (2E)-Hexenoyl-[acp] -> NADP + Hexanoyl-ACP  (cytosol)
   Genes: NZ_JAMGSI010000001_1_454 or NZ_JAMGSI010000002_1_710
   KEGG R04956; MetaNetX MNXR109247

22. (3R)-3-Hydroxypalmitoyl-[acyl-carrier-protein] hydro-lyase, EC 2.3.1.85, 2.3.1.86
   R-3-hydroxypalmitoyl-acyl-carrierprotein- <-> H2O + (2E)-Hexadecenoyl-[acp]  (cytosol)
   Genes: NZ_JAMGSI010000001_1_916 or NZ_JAMGSI010000002_1_710
   KEGG R04544; MetaNetX MNXR94881

23. Hexadecanoyl-[acyl-carrier protein]:malonyl-CoA C-acyltransferase(decarboxylating, oxoacyl- and enoyl-reducing), EC 2.3.1.85, 2.3.1.86
   H+ + NADH + (2E)-Hexadecenoyl-[acp] -> NAD + hexadecanoyl-acp  (cytosol)
   Genes: NZ_JAMGSI010000001_1_454 or NZ_JAMGSI010000002_1_710
   KEGG R04969; MetaNetX MNXR109258

24. Hexadecanoyl-[acyl-carrier protein:malonyl-CoA C-acyltransferase(decarboxylating, oxoacyl- and enoyl-reducing and thioester-hydrolysing), EC 2.3.1.85, 2.3.1.86
   H+ + NADPH + (2E)-Hexadecenoyl-[acp] -> NADP + hexadecanoyl-acp  (cytosol)
   Genes: NZ_JAMGSI010000001_1_454 or NZ_JAMGSI010000002_1_710
   KEGG R04970; MetaNetX MNXR109259

25. trans hexadecenoyl-[acp] reductase, EC 1.3.1.9
   H+ + NADH + (2E)-Hexadecenoyl-[acp] -> NAD + Palmitoyl-ACP  (cytosol)
   Genes: NZ_JAMGSI010000001_1_454

26. trans hexadecenoyl-[acp] reductase (NADPH, B-specific), EC 1.3.1.10, 1.3.1.104, 1.3.1.39
   H+ + NADPH + (2E)-Hexadecenoyl-[acp] <-> NADP + Palmitoyl-ACP  (cytosol)
   Genes: NZ_JAMGSI010000001_1_454

27. (3R)-3-Hydroxybutanoyl-[acyl-carrier-protein] hydro-lyase, EC 2.3.1.85, 2.3.1.86
   (R)-3-Hydroxyoctanoyl-[acyl-carrier protein] -> H2O + (2E)-Octenoyl-[acp]  (cytosol)
   Genes: NZ_JAMGSI010000001_1_916 or NZ_JAMGSI010000002_1_710
   KEGG R04537; MetaNetX MNXR94888

28. Octanoyl-[acyl-carrier protein]:malonyl-CoA C-acyltransferase(decarboxylating, oxoacyl- and enoyl-reducing), EC 2.3.1.85, 2.3.1.86
   H+ + NADH + (2E)-Octenoyl-[acp] -> NAD + Octanoyl-ACP  (cytosol)
   Genes: NZ_JAMGSI010000001_1_454 or NZ_JAMGSI010000002_1_710
   KEGG R04958; MetaNetX MNXR109249

29. Octanoyl-[acyl-carrier protein]:malonyl-[acyl-carrier-protein] C-acyltransferase (decarboxylating), EC 2.3.1.179, 2.3.1.41
   H+ + Octanoyl-ACP + Malonyl-acyl-carrierprotein- -> CO2 + 3-oxodecanoyl-acp + ACP  (cytosol)
   Genes: NZ_JAMGSI010000001_1_63 or NZ_JAMGSI010000002_1_710
   KEGG R04960; MetaNetX MNXR109251

30. (3R)-3-Hydroxydecanoyl-[acyl-carrier-protein]:NADP+ oxidoreductase, EC 2.3.1.85, 2.3.1.86
   H+ + NADPH + 3-oxodecanoyl-acp -> NADP + (R)-3-Hydroxydecanoyl-[acyl-carrier protein]  (cytosol)
   Genes: NZ_JAMGSI010000002_1_710
   KEGG R04534; MetaNetX MNXR94941

31. (3R)-3-Hydroxybutanoyl-[acyl-carrier-protein] hydro-lyase, EC 2.3.1.85, 2.3.1.86
   (R)-3-Hydroxydecanoyl-[acyl-carrier protein] <-> H2O + (2E)-Decenoyl-[acp]  (cytosol)
   Genes: NZ_JAMGSI010000001_1_916 or NZ_JAMGSI010000002_1_710
   KEGG R04535; MetaNetX MNXR94876

32. Decanoyl-[acyl-carrier protein]:malonyl-CoA C-acyltransferase(decarboxylating, oxoacyl- and enoyl-reducing), EC 2.3.1.85, 2.3.1.86
   H+ + NADH + (2E)-Decenoyl-[acp] -> NAD + Decanoyl-ACP  (cytosol)
   Genes: NZ_JAMGSI010000001_1_454 or NZ_JAMGSI010000002_1_710
   KEGG R04961; MetaNetX MNXR109252

33. Decanoyl-[acyl-carrier protein]:malonyl-[acyl-carrier-protein] C-acyltransferase (decarboxylating), EC 2.3.1.179, 2.3.1.41
   H+ + Decanoyl-ACP + Malonyl-acyl-carrierprotein- -> CO2 + 3-oxododecanoyl-acp + ACP  (cytosol)
   Genes: NZ_JAMGSI010000001_1_63 or NZ_JAMGSI010000002_1_710
   KEGG R04963; MetaNetX MNXR109254

34. (3R)-3-Hydroxydodecanoyl-[acyl-carrier-protein]:NADP+ oxidoreductase, EC 2.3.1.85, 2.3.1.86
   NADP + D-3-Hydroxydodecanoyl-[acp] <-> H+ + NADPH + 3-oxododecanoyl-acp  (cytosol)
   Genes: NZ_JAMGSI010000002_1_710
   KEGG R04964; MetaNetX MNXR94942

35. fatty-acyl-ACP hydrolase, EC 3.1.2.14
   H2O + Decanoyl-ACP -> H+ + ACP + Decanoate  (cytosol)
   KEGG R08158; MetaNetX MNXR111735

36. Decanoyl-[acyl-carrier protein]:malonyl-CoA C-acyltransferase(decarboxylating, oxoacyl- and enoyl-reducing and thioester-hydrolysing), EC 2.3.1.85, 2.3.1.86
   H+ + NADPH + (2E)-Decenoyl-[acp] -> NADP + Decanoyl-ACP  (cytosol)
   Genes: NZ_JAMGSI010000001_1_454 or NZ_JAMGSI010000002_1_710
   KEGG R04962; MetaNetX MNXR109253

37. fatty-acyl-ACP hydrolase, EC 3.1.2.14
   H2O + Octanoyl-ACP -> H+ + ACP + octanoate  (cytosol)
   KEGG R08157; MetaNetX MNXR111734

38. Octanoyl-[acyl-carrier protein]:malonyl-CoA C-acyltransferase(decarboxylating, oxoacyl- and enoyl-reducing and thioester-hydrolysing), EC 2.3.1.85, 2.3.1.86
   H+ + NADPH + (2E)-Octenoyl-[acp] -> NADP + Octanoyl-ACP  (cytosol)
   Genes: NZ_JAMGSI010000001_1_454 or NZ_JAMGSI010000002_1_710
   KEGG R04959; MetaNetX MNXR109250

39. (3R)-3-Hydroxypalmitoyl-[acyl-carrier-protein] hydro-lyase, EC 2.3.1.85, 2.3.1.86
   HMA <-> H2O + (2E)-Tetradecenoyl-[acp]  (cytosol)
   Genes: NZ_JAMGSI010000001_1_916 or NZ_JAMGSI010000002_1_710
   KEGG R04568; MetaNetX MNXR94879

40. Tetradecanoyl-[acyl-carrier protein]:malonyl-CoA C-acyltransferase(decarboxylating, oxoacyl- and enoyl-reducing), EC 2.3.1.85, 2.3.1.86
   H+ + NADH + (2E)-Tetradecenoyl-[acp] -> NAD + Myristoyl-ACP  (cytosol)
   Genes: NZ_JAMGSI010000001_1_454 or NZ_JAMGSI010000002_1_710
   KEGG R04966; MetaNetX MNXR109255

41. Tetradecanoyl-[acyl-carrier protein]:malonyl-[acyl-carrier-protein] C-acyltransferase (decarboxylating), EC 2.3.1.179, 2.3.1.41
   H+ + Myristoyl-ACP + Malonyl-acyl-carrierprotein- -> CO2 + 3-oxohexadecanoyl-acp + ACP  (cytosol)
   Genes: NZ_JAMGSI010000001_1_63 or NZ_JAMGSI010000002_1_710
   KEGG R04968; MetaNetX MNXR109257

42. (3R)-3-Hydroxypalmitoyl-[acyl-carrier-protein]:NADP+ oxidoreductase, EC 2.3.1.85, 2.3.1.86
   NADP + R-3-hydroxypalmitoyl-acyl-carrierprotein- <-> H+ + NADPH + 3-oxohexadecanoyl-acp  (cytosol)
   Genes: NZ_JAMGSI010000002_1_710
   KEGG R04543; MetaNetX MNXR94946

43. fatty-acyl-ACP hydrolase, EC 3.1.2.14
   H2O + Myristoyl-ACP -> H+ + ACP + Myristic acid  (cytosol)
   KEGG R08159; MetaNetX MNXR111736

44. Tetradecanoyl-[acyl-carrier protein]:malonyl-CoA C-acyltransferase(decarboxylating, oxoacyl- and enoyl-reducing and thioester-hydrolysing), EC 2.3.1.85, 2.3.1.86
   H+ + NADPH + (2E)-Tetradecenoyl-[acp] -> NADP + Myristoyl-ACP  (cytosol)
   Genes: NZ_JAMGSI010000001_1_454 or NZ_JAMGSI010000002_1_710
   KEGG R04967; MetaNetX MNXR109256

45. (3R)-3-Hydroxybutanoyl-[acyl-carrier protein]:NADP+ oxidoreductase, EC 2.3.1.85, 2.3.1.86
   NADP + (R)-3-Hydroxybutanoyl-[acyl-carrier protein] <-> H+ + NADPH + Acetoacetyl-ACP  (cytosol)
   Genes: NZ_JAMGSI010000002_1_710
   KEGG R04533; MetaNetX MNXR94951

46. Acyl-[acyl-carrier-protein]:malonyl-[acyl-carrier-protein] C-acyltransferase (decarboxylating), EC 2.3.1.179, 2.3.1.41
   H+ + Malonyl-acyl-carrierprotein- + Acetyl-ACP -> CO2 + Acetoacetyl-ACP + ACP  (cytosol)
   Genes: NZ_JAMGSI010000001_1_63 or NZ_JAMGSI010000002_1_710
   KEGG R04355; MetaNetX MNXR100912

47. Dodecanoyl-[acyl-carrier protein]: malonyl-CoA C-acyltransferase(decarboxylating, oxoacyl- and enoyl-reducing and thioester-hydrolysing), EC 2.3.1.85, 2.3.1.86
   H+ + NADPH + (2E)-Dodecenoyl-[acp] -> NADP + Dodecanoyl-ACP  (cytosol)
   Genes: NZ_JAMGSI010000001_1_454 or NZ_JAMGSI010000002_1_710
   KEGG R04725; MetaNetX MNXR109081

48. 4-methyl-3-oxo-hexanoyl-ACP:NADP+ oxidoreductase, EC 1.1.1.100
   H+ + NADPH + 4-methyl-3-oxo-hexanoyl-ACP <-> NADP + 4-methyl-3-hydroxy-hexanoyl-ACP  (cytosol)

49. 6-methyl-3-oxo-octanoyl-ACP:NADP+ oxidoreductase, EC 1.1.1.100
   H+ + NADPH + 6-methyl-3-oxo-octanoyl-ACP <-> NADP + 6-methyl-3-hydroxy-octanoyl-ACP  (cytosol)

50. 8-methyl-3-oxo-decanoyl-ACP:NADP+ oxidoreductase, EC 1.1.1.100
   H+ + NADPH + 8-methyl-3-oxo-decanoyl-ACP <-> NADP + 8-methyl-3-hydroxy-decanoyl-ACP  (cytosol)

51. 10-methyl-3-oxo-dodecanoyl-ACP:NADP+ oxidoreductase, EC 1.1.1.100
   H+ + NADPH + 10-methyl-3-oxo-dodecanoyl-ACP <-> NADP + 10-methyl-3-hydroxy-dodecanoyl-ACP  (cytosol)

52. 12-methyl-3-oxo-tetra-decanoyl-ACP:NADP+ oxidoreductase, EC 1.1.1.100
   H+ + NADPH + 12-methyl-3-oxo-tetra-decanoyl-ACP <-> NADP + 12-methyl-3-hydroxy-tetra-decanoyl-ACP  (cytosol)

53. 14-methyl-3-oxo-hexa-decanoyl-ACP:NADP+ oxidoreductase, EC 1.1.1.100
   H+ + NADPH + 14-methyl-3-oxo-hexa-decanoyl-ACP <-> NADP + 14-methyl-3-hydroxy-hexa-decanoyl-ACP  (cytosol)

54. 5-methyl-3-oxo-hexanoyl-ACP:NADP+ oxidoreductase, EC 1.1.1.100
   H+ + NADPH + 5-methyl-3-oxo-hexanoyl-ACP <-> NADP + 5-methyl-3-hydroxy-hexanoyl-ACP  (cytosol)

55. 7-methyl-3-oxo-octanoyl-ACP:NADP+ oxidoreductase, EC 1.1.1.100
   H+ + NADPH + 7-methyl-3-oxo-octanoyl-ACP <-> NADP + 7-methyl-3-hydroxy-octanoyl-ACP  (cytosol)

56. 9-methyl-3-oxo-decanoyl-ACP:NADP+ oxidoreductase, EC 1.1.1.100
   H+ + NADPH + 9-methyl-3-oxo-decanoyl-ACP <-> NADP + 9-methyl-3-hydroxy-decanoyl-ACP  (cytosol)

57. 11-methyl-3-oxo-dodecanoyl-ACP:NADP+ oxidoreductase, EC 1.1.1.100
   H+ + NADPH + 11-methyl-3-oxo-dodecanoyl-ACP <-> NADP + 11-methyl-3-hydroxy-dodecanoyl-ACP  (cytosol)

58. 13-methyl-3-oxo-tetra-decanoyl-ACP:NADP+ oxidoreductase, EC 1.1.1.100
   H+ + NADPH + 13-methyl-3-oxo-tetra-decanoyl-ACP <-> NADP + 13-methyl-3-hydroxy-tetra-decanoyl-ACP  (cytosol)

59. 15-methyl-3-oxo-hexa-decanoyl-ACP:NADP+ oxidoreductase, EC 1.1.1.100
   H+ + NADPH + 15-methyl-3-oxo-hexa-decanoyl-ACP <-> NADP + 15-methyl-3-hydroxy-hexa-decanoyl-ACP  (cytosol)

60. 4-methyl-3-oxo-pentanoyl-ACP:NADP+ oxidoreductase, EC 1.1.1.100
   H+ + NADPH + 4-methyl-3-oxo-pentanoyl-ACP <-> NADP + 4-methyl-3-hydroxy-pentanoyl-ACP  (cytosol)

61. 6-methyl-3-oxo-heptanoyl-ACP:NADP+ oxidoreductase, EC 1.1.1.100
   H+ + NADPH + 6-methyl-3-oxo-heptanoyl-ACP <-> NADP + 6-methyl-3-hydroxy-heptanoyl-ACP  (cytosol)

62. 8-methyl-3-oxo-nonanoyl-ACP:NADP+ oxidoreductase, EC 1.1.1.100
   H+ + NADPH + 8-methyl-3-oxo-nonanoyl-ACP <-> NADP + 8-methyl-3-hydroxy-nonanoyl-ACP  (cytosol)

63. 10-methyl-3-oxo-undecanoyl-ACP:NADP+ oxidoreductase, EC 1.1.1.100
   H+ + NADPH + 10-methyl-3-oxo-undecanoyl-ACP <-> NADP + 10-methyl-3-hydroxy-undecanoyl-ACP  (cytosol)

64. 12-methyl-3-oxo-tridecanoyl-ACP:NADP+ oxidoreductase, EC 1.1.1.100
   H+ + NADPH + 12-methyl-3-oxo-tridecanoyl-ACP <-> NADP + 12-methyl-3-hydroxy-tridecanoyl-ACP  (cytosol)

65. 14-methyl-3-oxo-pentadecanoyl-ACP:NADP+ oxidoreductase, EC 1.1.1.100
   H+ + NADPH + 14-methyl-3-oxo-pentadecanoyl-ACP <-> NADP + 14-methyl-3-hydroxy-pentadecanoyl-ACP  (cytosol)

66. 3-Hydroxyoctodecanoyl-ACP:NADP+ oxidoreductase, EC 1.1.1.100
   H+ + NADPH + 3-Oxooctodecanoyl-ACP <-> NADP + 3-Hydroxyoctodecanoyl-ACP  (cytosol)

67. acyl-[acyl-carrier-protein]:NAD+ oxidoreductase, EC 1.3.1.9
   H+ + NADH + trans-2,3-Dehydroacyl-[acyl-carrier protein] -> NAD + Acyl-[acyl-carrier protein]  (cytosol)
   Genes: NZ_JAMGSI010000001_1_454
   KEGG R01403; MetaNetX MNXR106970

68. Acyl-[acyl-carrier protein]:NADP+ oxidoreductase (A-specific), EC 1.3.1.10, 1.3.1.104, 1.3.1.39
   H+ + NADPH + trans-2,3-Dehydroacyl-[acyl-carrier protein] -> NADP + Acyl-[acyl-carrier protein]  (cytosol)
   Genes: NZ_JAMGSI010000001_1_454
   KEGG R01404; MetaNetX MNXR106971

69. (3R)-3-Hydroxypalmitoyl-[acyl-carrier protein] hydro-lyase, EC 4.2.1.59
   R-3-hydroxypalmitoyl-acyl-carrierprotein- <-> H2O + 2-Hexadecenoyl-[acyl-carrier protein]  (cytosol)
   Genes: NZ_JAMGSI010000001_1_916

70. rxn07579, EC 1.3.1.9
   H+ + NADH + (2E)-Octadecenoyl-[acp] -> NAD + Stearoyl-[acyl-carrier protein]  (cytosol)
   Genes: NZ_JAMGSI010000001_1_454
   KEGG R07765; MetaNetX MNXR111353

71. RXN-9548, EC 3.1.2.14
   H2O + Stearoyl-[acyl-carrier protein] -> H+ + ACP + ocdca  (cytosol)

72. 3-oxoacyl-[acyl-carrier-protein] reductase (n-C12:1), EC 1.1.1.100
   H+ + NADPH + 3-oxo-cis-dodec-5-enoyl-[acyl-carrier protein] <-> NADP + (R)-3-hydroxy-cis-dodec-5-enoyl-[acyl-carrier protein]  (cytosol)

73. 3-hydroxyacyl-[acyl-carrier-protein] dehydratase (n-C12:1), EC 4.2.1.59
   (R)-3-hydroxy-cis-dodec-5-enoyl-[acyl-carrier protein] -> H2O + trans-3-cis-5-dodecenoyl-[acyl-carrier protein]  (cytosol)
   Genes: NZ_JAMGSI010000001_1_916

74. enoyl-[acyl-carrier-protein] reductase (NADH) (n-C12:1), EC 1.3.1.9
   H+ + NADH + trans-3-cis-5-dodecenoyl-[acyl-carrier protein] <-> NAD + cis-dodec-5-enoyl-[acyl-carrier protein]  (cytosol)
   Genes: NZ_JAMGSI010000001_1_454

75. enoyl-[acyl-carrier-protein] reductase (NADPH) (n-C12:1), EC 1.3.1.10, 1.3.1.104, 1.3.1.39
   H+ + NADPH + trans-3-cis-5-dodecenoyl-[acyl-carrier protein] <-> NADP + cis-dodec-5-enoyl-[acyl-carrier protein]  (cytosol)
   Genes: NZ_JAMGSI010000001_1_454

76. 3-oxoacyl-[acyl-carrier-protein] reductase (n-C14:1), EC 1.1.1.100
   H+ + NADPH + 3-oxo-cis-myristol-7-eoyl-[acyl-carrier protein] <-> NADP + (R)-3-hydroxy-cis-myristol-7-eoyl-[acyl-carrier protein]  (cytosol)

77. 3-hydroxyacyl-[acyl-carrier-protein] dehydratase (n-C14:1), EC 4.2.1.59
   (R)-3-hydroxy-cis-myristol-7-eoyl-[acyl-carrier protein] -> H2O + trans-3-cis-7-myristoleoyl-[acyl-carrier protein]  (cytosol)
   Genes: NZ_JAMGSI010000001_1_916

78. enoyl-[acyl-carrier-protein] reductase (NADH) (n-C14:1), EC 1.3.1.9
   H+ + NADH + trans-3-cis-7-myristoleoyl-[acyl-carrier protein] <-> NAD + Tetradecenoyl-ACP  (cytosol)
   Genes: NZ_JAMGSI010000001_1_454

79. enoyl-[acyl-carrier-protein] reductase (NADPH) (n-C14:1), EC 1.3.1.10, 1.3.1.104, 1.3.1.39
   H+ + NADPH + trans-3-cis-7-myristoleoyl-[acyl-carrier protein] <-> NADP + Tetradecenoyl-ACP  (cytosol)
   Genes: NZ_JAMGSI010000001_1_454

80. 3-oxoacyl-[acyl-carrier-protein] reductase (n-C16:1), EC 1.1.1.100
   H+ + NADPH + 3-oxo-cis-palm-9-eoyl-[acyl-carrier protein] <-> NADP + (R)-3-hydroxy-cis-palm-9-eoyl-[acyl-carrier protein]  (cytosol)

81. 3-hydroxyacyl-[acyl-carrier-protein] dehydratase (n-C16:1), EC 4.2.1.59
   (R)-3-hydroxy-cis-palm-9-eoyl-[acyl-carrier protein] -> H2O + trans-3-cis-9-palmitoleoyl-[acyl-carrier protein]  (cytosol)
   Genes: NZ_JAMGSI010000001_1_916

82. enoyl-[acyl-carrier-protein] reductase (NADH) (n-C16:1), EC 1.3.1.9
   H+ + NADH + trans-3-cis-9-palmitoleoyl-[acyl-carrier protein] <-> NAD + Hexadecenoyl-ACP  (cytosol)
   Genes: NZ_JAMGSI010000001_1_454

83. enoyl-[acyl-carrier-protein] reductase (NADPH) (n-C16:1), EC 1.3.1.10, 1.3.1.104, 1.3.1.39
   H+ + NADPH + trans-3-cis-9-palmitoleoyl-[acyl-carrier protein] <-> NADP + Hexadecenoyl-ACP  (cytosol)
   Genes: NZ_JAMGSI010000001_1_454

84. 3-oxoacyl-[acyl-carrier-protein] reductase (n-C18:0), EC 1.1.1.100
   H+ + NADPH + 3-Oxooctadecanoyl-[acyl-carrier protein] <-> NADP + R-3-Hydroxyoctadecanoyl-acyl-carrierprotein-  (cytosol)

85. 3-hydroxyacyl-[acyl-carrier-protein] dehydratase (n-C18:0), EC 4.2.1.59
   R-3-Hydroxyoctadecanoyl-acyl-carrierprotein- -> H2O + trans-octadec-2-enoyl-[acyl-carrier protein]  (cytosol)
   Genes: NZ_JAMGSI010000001_1_916
   KEGG R07764; MetaNetX MNXR94883

86. 3-oxoacyl-[acyl-carrier-protein] reductase (n-C18:1), EC 1.1.1.100
   H+ + NADPH + 3-oxo-cis-vacc-11-enoyl-[acyl-carrier protein] <-> NADP + (R)-3-hydroxy-cis-vacc-11-enoyl-[acyl-carrier protein]  (cytosol)

87. 3-hydroxyacyl-[acyl-carrier-protein] dehydratase (n-C18:1), EC 4.2.1.59
   (R)-3-hydroxy-cis-vacc-11-enoyl-[acyl-carrier protein] -> H2O + trans-3-cis-11-vacceoyl-[acyl-carrier protein]  (cytosol)
   Genes: NZ_JAMGSI010000001_1_916

88. enoyl-[acyl-carrier-protein] reductase (NADH) (n-C18:1), EC 1.3.1.9
   H+ + NADH + trans-3-cis-11-vacceoyl-[acyl-carrier protein] <-> NAD + Octadecenoyl-ACP  (cytosol)
   Genes: NZ_JAMGSI010000001_1_454

89. enoyl-[acyl-carrier-protein] reductase (NADPH) (n-C18:1), EC 1.3.1.10, 1.3.1.104, 1.3.1.39
   H+ + NADPH + trans-3-cis-11-vacceoyl-[acyl-carrier protein] <-> NADP + Octadecenoyl-ACP  (cytosol)
   Genes: NZ_JAMGSI010000001_1_454

90. fatty-acyl-ACP hydrolase, EC 3.1.2.14
   H2O + Octadecanoyl-ACP -> H+ + ACP + ocdca  (cytosol)

Genes: NZ_JAMGSI010000002_1_395, NZ_JAMGSI010000001_1_454, NZ_JAMGSI010000002_1_710, NZ_JAMGSI010000001_1_916, NZ_JAMGSI010000001_1_63, NZ_JAMGSI010000001_1_1006, NZ_JAMGSI010000002_1_172, NZ_JAMGSI010000002_1_186, NZ_JAMGSI010000002_1_405, NZ_JAMGSI010000002_1_816

Subsystem: anteiso-branched-chain fatty acid biosynthesis